Gut microbiome atlas model msp_0582: Glycerolipid metabolism
Organism: [Clostridium] sp. CAG:632 (metagenomic species pangenome msp_0582)
12 reactions.
The model file names no subsystems; reactions are grouped by the subsystem or pathway that their identifiers have in BiGG, VMH, KEGG or MetaCyc, so a group may be only a fragment of its pathway.

reaction | equation | compartment | EC | gene rule | PMID
rxn00762: Glycerol:NAD+ oxidoreductase | NADH + H+ + Glycerone → NAD + Glycerol | cytosol | 1.1.1.6 | - | -
rxn00615: ATP:glycerol 3-phosphotransferase | ATP + Glycerol → ADP + Glycerol-3-phosphate | cytosol | 2.7.1.30 | - | -
rxn05901: acyl-CoA:sn-glycerol-3-phosphate 1-O-acyltransferase | Glycerol-3-phosphate + Acyl-CoA → CoA + 1-Acyl-sn-glycerol 3-phosphate | cytosol | 2.3.1.15 | - | -
rxn06140: 1-acylglycerol-3-phosphate O-acyltransferase | 1-Acyl-sn-glycerol 3-phosphate + Acyl-CoA → CoA + 1,2-diacyl-sn-glycerol 3-phosphate | cytosol | 2.3.1.51 | - | -
rxn00763: Glycerol:NAD+ oxidoreductase | NADH + H+ + D-Glyceraldehyde → NAD + Glycerol | cytosol | 1.1.1.1, 1.1.1.2, 1.1.1.21, 1.1.1.72 | - | -
rxn00765: Glycerol:NADP+ oxidoreductase | NADPH + H+ + D-Glyceraldehyde → NADP + Glycerol | cytosol | 1.1.1.1, 1.1.1.2, 1.1.1.21, 1.1.1.72 | - | -
rxn01286: D-Glyceraldehyde:NAD+ oxidoreductase | H2O + NAD + D-Glyceraldehyde → NADH + 2 H+ + Glycerate | cytosol | 1.2.1.3 | - | -
rxn06850: Phosphatidylglycerol:membrane-derived-oligosaccharide-D-glucose | Phosphatidylglycerol + Diglucosyl-diacylglycerol ⇌ 1,2-Diacyl-sn-glycerol + Glycerophosphoglycoglycerolipid | cytosol | 2.7.8.20 | - | -
rxn06139: ATP:1,2-diacylglycerol 3-phosphotransferase | ATP + 1,2-Diacyl-sn-glycerol → ADP + 1,2-diacyl-sn-glycerol 3-phosphate | cytosol | 2.7.1.107 | - | -
rxn06217: 1,2-Diacyl-sn-glycerol acylhydrolase | H2O + 1,2-Diacyl-sn-glycerol → Carboxylic acid + H+ + Glyceride | cytosol | 3.1.1.3, 3.1.1.79 | - | -
rxn00983: Glycerol-ester acylhydrolase | H2O + Glyceride → Carboxylic acid + H+ + Glycerol | cytosol | 3.1.1.23, 3.1.1.79 | - | -
rxn06219: UDPglucose:1,2-diacylglycerol 3-D-glucosyltransferase | UDP-glucose + 1,2-Diacyl-sn-glycerol ⇌ UDP + Glcbeta1->3acyl2Gro | cytosol | 2.4.1.157 | - | -